C5-Branched dibasic acid metabolism - Hydrogenobaculum sp. SN
KEGG pathway hys00660
Organism: Hydrogenobaculum sp. SN (Prokaryotes > Bacteria > Aquificota > Hydrogenobaculum)
The steps and any description are KEGG's general ones. This genome's genes are matched to them by orthology.
Class: Metabolism > Carbohydrate metabolism

Isoleucine biosynthesis, pyruvate => 2-oxobutanoate (module M00535, partly present)
1) Pyruvate => (R)-2-Methylmalate. Reaction R07399. No gene is listed for this step.
2) (R)-2-Methylmalate <=> 2-Methylmaleate. (R)-2-Methylmalate <=> 2-Methylmaleate + H2O (R03896, EC 4.2.1.35). Catalysed by 3-isopropylmalate/(R)-2-methylmalate dehydratase large subunit: HydSN_0518; 3-isopropylmalate/(R)-2-methylmalate dehydratase small subunit: HydSN_0443.
3) 2-Methylmaleate <=> D-erythro-3-Methylmalate. 2-Methylmaleate + H2O <=> D-erythro-3-Methylmalate (R03898, EC 4.2.1.35). Catalysed by 3-isopropylmalate/(R)-2-methylmalate dehydratase large subunit: HydSN_0518; 3-isopropylmalate/(R)-2-methylmalate dehydratase small subunit: HydSN_0443.
4) D-erythro-3-Methylmalate <=> 2-Oxobutanoate. 2-Oxobutanoate + CO2 + NADH + H+ <=> D-erythro-3-Methylmalate + NAD+ (R00994, EC 1.1.1.85). Catalysed by 3-isopropylmalate dehydrogenase: HydSN_1280.

Further reactions
- Pyruvate => (S)-2-Acetolactate. (S)-2-Acetolactate + CO2 <=> 2 Pyruvate (R00226, EC 2.2.1.6). Catalysed by acetolactate synthase I/II/III large subunit: HydSN_1231; acetolactate synthase I/III small subunit: HydSN_1230.
- Itaconate <=> Itaconyl-CoA. ATP + Itaconate + CoA <=> ADP + Orthophosphate + Itaconyl-CoA (R02404, EC 6.2.1.5). Catalysed by succinyl-CoA synthetase alpha subunit: HydSN_0942; succinyl-CoA synthetase beta subunit: HydSN_0943.
